One subsystem of EMBL GEMs Bacillus testis SIT10, a genome-scale metabolic model of Bacillus testis SIT10: 10 reactions and 11 genes.
The model file names no subsystems; reactions are grouped by the subsystem or pathway that their identifiers have in BiGG, VMH, KEGG or MetaCyc, so a group may be only a fragment of its pathway.

1. Glycolaldehyde dehydrogenase, EC 1.2.1.21
   Glycolaldehyde + H2O + Nicotinamide adenine dinucleotide -> Glycolate + 2 H+ + Nicotinamide adenine dinucleotide - reduced  (cytosol)
   Genes: WP_050615072.1 or WP_050615654.1 or WP_075050789.1

2. 2-amino-4-hydroxy-6-hydroxymethyldihydropteridine diphosphokinase
   ATP + 2 Amino 4 hydroxy 6 hydroxymethyl 7 8 dihydropteridine -> AMP + H+ + 2 Amino 4 hydroxy 6 hydroxymethyl 7 8 dihydropteridine diphosphate  (cytosol)
   Genes: WP_050613597.1

3. Dihydropteroate synthase, EC 2.5.1.15
   4-Aminobenzoate + 2 Amino 4 hydroxy 6 hydroxymethyl 7 8 dihydropteridine diphosphate -> Dihydropteroate + Diphosphate  (cytosol)
   Genes: WP_050616653.1

4. Methylenetetrahydrofolate dehydrogenase (NADP), EC 1.5.1.5
   5,10-Methylenetetrahydrofolate + Nicotinamide adenine dinucleotide phosphate <-> 5,10-Methenyltetrahydrofolate + Nicotinamide adenine dinucleotide phosphate - reduced  (cytosol)
   Genes: WP_050615716.1

5. Methenyltetrahydrofolate cyclohydrolase, EC 3.5.4.9
   H2O + 5,10-Methenyltetrahydrofolate <-> 10-Formyltetrahydrofolate + H+  (cytosol)
   Genes: WP_050615330.1 or WP_050615716.1

6. Formyltetrahydrofolate deformylase, EC 3.5.1.10
   10-Formyltetrahydrofolate + H2O -> Formate + H+ + 5,6,7,8-Tetrahydrofolate  (cytosol)
   Genes: WP_050613418.1

7. Formate-tetrahydrofolate ligase, EC 6.3.4.3
   ATP + Formate + 5,6,7,8-Tetrahydrofolate -> 10-Formyltetrahydrofolate + ADP + Phosphate  (cytosol)
   Genes: WP_050615330.1

8. 5 10 methylenetetrahydrofolatereductase  NADPH, EC 1.5.1.20
   2 H+ + 5,10-Methylenetetrahydrofolate + Nicotinamide adenine dinucleotide phosphate - reduced -> 5-Methyltetrahydrofolate + Nicotinamide adenine dinucleotide phosphate  (cytosol)
   Genes: WP_050615269.1

9. Dihydrofolate reductase
   7,8-Dihydrofolate + Nicotinamide adenine dinucleotide phosphate <-> Nicotinamide adenine dinucleotide phosphate - reduced + Folate  (cytosol)
   Genes: WP_050615318.1

10. Folate reductase, EC 1.5.1.3
   Nicotinamide adenine dinucleotide phosphate - reduced + Folate -> 7,8-Dihydrofolate + Nicotinamide adenine dinucleotide phosphate  (cytosol)
   Genes: WP_050614876.1

Subsystem: Folate Metabolism